AGORA2 Streptococcus pyogenes M1 GAS: Methionine and cysteine metabolism
Organism: Streptococcus pyogenes M1 GAS
10 reactions and 12 genes.

- S-Adenosyl-L-homocysteine + Water ⇌ Adenine + S-Ribosyl-L-homocysteine in the cytosol. S-adenosylhomocysteine nucleosidase reversible (EC 3.2.2.9), encoded by SPy_0447 and SPy_0447.
- S-Ribosyl-L-homocysteine → 4,5-dihydroxy-2,3-pentanedione + L-homocysteine in the cytosol. S-ribosylhomocysteine cleavage enzyme (EC 4.4.1.21), encoded by SPy_1642.
- L-cystathionine + Water → L-homocysteine + Ammonium + Pyruvate in the cytosol. cystathionine b-lyase (EC 4.4.1.8), encoded by SPy_0172 or SPy_0923.
- L-Methionine Sulfoxide + Reduced thioredoxin ⇌ Water + L-methionine + Oxidized thioredoxin in the cytosol. L-methionine-S-oxide reductase, reversible (EC 1.8.4.13, 1.8.4.14), encoded by SPy_0466 or SPy_1557.
- ATP + Water + L-methionine → S-Adenosyl-L-methionine + hydrogenphosphate + Diphosphate in the cytosol. Methionine Adenosyltransferase (EC 2.5.1.6), encoded by SPy_0538 or SPy_1359.
- O-Acetyl-L-serine + Reduced thioredoxin + thiosulfate(2-) ⇌ Acetate + L-cysteine + proton + Sulfite + Oxidized thioredoxin in the cytosol. cysteine synthase (Thiosulfate) (EC 2.5.1.47), encoded by SPy_1618.
- L-cysteine + Water → Hydrogen sulfide + Ammonium + Pyruvate in the cytosol. Cysteine Desulfhydrase (EC 4.4.1.1), encoded by SPy_0923 or SPy_0172.
- O-Acetyl-L-serine + Hydrogen sulfide → Acetate + L-cysteine + proton in the cytosol. cysteine synthase (EC 2.5.1.47), encoded by SPy_1618.
- Acetyl-CoA + L-serine → O-Acetyl-L-serine + Coenzyme A in the cytosol. Serine acetyltransferase (EC 2.3.1.30), encoded by SPy_1944.
- L-serine → Ammonium + Pyruvate in the cytosol. L-Serine Ammonia-Lyase Ec:4.3.1.17, encoded by SPy_2189 and SPy_2190.

Genes: SPy_0447, SPy_0923, SPy_0172, SPy_1618, SPy_0538, SPy_1359, SPy_0466, SPy_1557, SPy_1642, SPy_1944, SPy_2189, SPy_2190